Glycerophospholipid metabolism in Limosilactobacillus reuteri
Subsystem of Lactobacillus reuteri strain 114g (Tjmoutinho/Lactobacillus), a genome-scale metabolic model of Limosilactobacillus reuteri. It holds 9 reactions and 6 genes.
The model file names no subsystems; reactions are grouped by the subsystem or pathway that their identifiers have in BiGG, VMH, KEGG or MetaCyc, so a group may be only a fragment of its pathway.

1. sn-Glycero-3-phosphocholine glycerophosphohydrolase, EC 3.1.4.2, 3.1.4.46
   H2O + Glycerophosphocholine → H+ + Glycerol-3-phosphate + Choline  (cytosol)
   Genes: 1598_._326_._peg_._395

2. sn-Glycerol-3-phosphate:NADP+ 2-oxidoreductase, EC 1.1.1.94
   NADP + Glycerol-3-phosphate ⇌ NADPH + H+ + Glycerone-phosphate  (cytosol)
   Genes: 1598_._326_._peg_._1019 or 1598_._326_._peg_._1019

3. sn-Glycerol-3-phosphate:NAD+ 2-oxidoreductase, EC 1.1.1.8, 1.1.1.94
   NAD + Glycerol-3-phosphate ⇌ NADH + H+ + Glycerone-phosphate  (cytosol)
   Genes: 1598_._326_._peg_._1019 or 1598_._326_._peg_._1019

4. Acyl-CoA:glycerone-phosphate O-acyltransferase, EC 2.3.1.42
   Glycerone-phosphate + Acyl-CoA ⇌ CoA + Acylglycerone phosphate  (cytosol)
   Genes: 1598_._326_._peg_._814

5. sn-Glycero-3-phosphoethanolamine glycerophosphohydrolase, EC 3.1.4.2, 3.1.4.46
   H2O + Glycerophosphoethanolamine ⇌ H+ + Glycerol-3-phosphate + Aminoethanol  (cytosol)
   Genes: 1598_._326_._peg_._395

6. CTP:sn-glycerol-3-phosphate cytidylyltransferase, EC 2.7.7.39
   CTP + Glycerol-3-phosphate → PPi + CDPglycerol  (cytosol)

7. ethanolamine ammonia-lyase (acetaldehyde-forming), EC 4.3.1.7
   Aminoethanol ⇌ NH3 + Acetaldehyde  (cytosol)
   Genes: 1598_._326_._peg_._230

8. ATP:choline phosphotransferase, EC 2.7.1.32
   ATP + Choline ⇌ ADP + H+ + Phosphocholine  (cytosol)
   Genes: 1598_._326_._peg_._2282

9. CTP:ethanolamine-phosphate cytidylyltransferase, EC 2.7.7.14
   CTP + Phosphoethanolamine ⇌ PPi + CDPethanolamine  (cytosol)
   Genes: 1598_._326_._peg_._2127